Bile acid metabolism in Lactobacillus rhamnosus Lc 705
Subsystem of AGORA2 Lactobacillus rhamnosus Lc 705, a genome-scale metabolic model of Lactobacillus rhamnosus Lc 705, version 2.01. It holds 3 reactions and 4 genes.
Reactions are grouped by the subsystem they have in other AGORA2 strains.

1. 7alpha,12alpha-dihydroxy-3-oxochol-4-enoate hydro-lyase (DHOCEHL)
   7alpha,12alpha-Dihydroxy-3-oxochol-4-enoate <-> H2O + 12alpha-Hydroxy-3-oxochola-4,6-dienoate  (cytoplasm)
   Genes: eno

2. Glycodeoxycholate hydrolysis by bile salt hydrolase (EC 3.5.1.24) (GDCABSHe)
   Glycodeoxycholic Acid + H2O -> deoxycholic acid + Glycine + H+  (extracellular)
   Genes: LC705_RS02260 or EL173_RS08010 or EL173_RS10730

3. Taurodeoxycholate hydrolysis by bile salt hydrolase (EC 3.5.1.24) (TDCABSHe)
   H2O + Taurodeoxycholic acid -> deoxycholic acid + Taurine  (extracellular)
   Genes: EL173_RS10730 or EL173_RS08010 or LC705_RS02260